One subsystem of Results_151006_Aerobic_0.25_iMM904_NADcorrected_1127_FTHFLm_g_m_n_c (tlawrence3/Tasmanian-Devil), a genome-scale metabolic model of Saccharomyces cerevisiae S288C: 5 reactions and 7 genes.
The model file names no subsystems; reactions are grouped by the subsystem or pathway that their identifiers have in BiGG, VMH, KEGG or MetaCyc, so a group may be only a fragment of its pathway.

- O Acetyl L serine => Acetate + L_Cysteine in the cytosol. Cysteine synthase (EC 2.5.1.47, 2.5.1.65), encoded by MCY1.
- AMP <=> Adenosine 5 phosphosulfate in the cytosol. Sulfate adenylyltransferase  ADP (EC 2.7.7.5), encoded by APA1.
- Adenosine 5 phosphosulfate => 3 Phosphoadenylyl sulfate in the cytosol. Adenylyl-sulfate kinase (EC 2.7.1.25), encoded by MET14.
- 3 Phosphoadenylyl sulfate + Reduced_thioredoxin => Adenosine 3 5 bisphosphate + Oxidized_thioredoxin in the cytosol. Phosphoadenylyl-sulfate reductase (thioredoxin) (EC 1.8.4.8), encoded by (MET16 and TRX1) or (MET16 and TRX2).
- Adenosine 3 5 bisphosphate => AMP in the cytosol. 3',5'-bisphosphate nucleotidase (EC 3.1.3.7, 3.1.3.97), encoded by MET22.

Genes: MET14, MET22, MCY1, MET16, TRX1, TRX2, APA1

Subsystem: Cysteine Metabolism